EMBL GEMs Providencia alcalifaciens Dmel2: Methionine Metabolism
Organism: Providencia alcalifaciens Dmel2
16 reactions and 16 genes.
The model file names no subsystems; reactions are grouped by the subsystem or pathway that their identifiers have in BiGG, VMH, KEGG or MetaCyc, so a group may be only a fragment of its pathway.

1. S-adenosylhomocysteine nucleosidase, EC 3.2.2.9
   S-Adenosyl-L-homocysteine + H2O => Adenine + S-Ribosyl-L-homocysteine  (cytosol)
   Genes: WP_006661061.1 or dgt

2. S-ribosylhomocysteine cleavage enzyme, EC 4.4.1.21
   S-Ribosyl-L-homocysteine => 4,5-dihydroxy-2,3-pentanedione + L-Homocysteine  (cytosol)
   Genes: luxS

3. 4,5-dihydroxy-2,3-pentanedione cyclization (spontaneous)
   4,5-dihydroxy-2,3-pentanedione => H2O + 4-hydroxy-5-methyl-3(2H)-furanone  (cytosol)
   Genes: none (spontaneous)

4. Methionine synthase, EC 2.1.1.13
   5-Methyltetrahydrofolate + L-Homocysteine => H+ + L-Methionine + 5,6,7,8-Tetrahydrofolate  (cytosol)
   Genes: WP_006663292.1 or WP_006663386.1

5. Methionine adenosyltransferase, EC 2.5.1.6
   ATP + H2O + L-Methionine => S-Adenosyl-L-methionine + Phosphate + Diphosphate  (cytosol)
   Genes: WP_006661136.1

6. Methionine g lyase, EC 4.4.1.11
   H2O + L-Methionine => 2-Oxobutanoate + Ammonium + Methanethiol  (cytosol)
   Genes: CO695_RS08880

7. Methionine oxidation (spontaneous)
   Hydrogen peroxide + L-Methionine => H2O + L-Methionine Sulfoxide  (cytosol)
   Genes: none (spontaneous)

8. L-methionine-S-oxide reductase, EC 1.8.4.14
   L-Methionine Sulfoxide + Reduced thioredoxin => H2O + L-Methionine + Oxidized thioredoxin  (cytosol)
   Genes: (msrA and WP_006661091.1) or (msrA and WP_006662327.1) or (msrA and trxA)

9. Methionine oxidation 2 (spontaneous)
   Hydrogen peroxide + L-Methionine => H2O + L-methionine-R-sulfoxide  (cytosol)
   Genes: none (spontaneous)

10. L-methionine-R-sulfoxide reductase, EC 1.8.4.14
   L-methionine-R-sulfoxide + Reduced thioredoxin => H2O + L-Methionine + Oxidized thioredoxin  (cytosol)
   Genes: (msrB and WP_006661091.1) or (msrB and WP_006662327.1) or (msrB and trxA)

11. METS, EC 2.1.1.13
   5-Methyltetrahydrofolate + L-Homocysteine => L-Methionine + 5,6,7,8-Tetrahydrofolate  (cytosol)
   Genes: WP_006663292.1 or WP_006663386.1

12. Homoserine O trans acetylase, EC 2.3.1.31
   Acetyl-CoA + L-Homoserine <=> CoA + O Acetyl L homoserine  (cytosol)

13. O acetylhomoserine  thiol  lyase, EC 2.5.1.49
   Hydrogen sulfide + O Acetyl L homoserine => Acetate + H+ + L-Homocysteine  (cytosol)
   Genes: CO695_RS02475

14. Homoserine O-succinyltransferase, EC 2.3.1.46
   L-Homoserine + Succinyl-CoA => CoA + O-Succinyl-L-homoserine  (cytosol)
   Genes: WP_006663394.1

15. O-succinylhomoserine lyase (L-cysteine), EC 2.5.1.48
   L-Cysteine + O-Succinyl-L-homoserine => L-Cystathionine + H+ + Succinate  (cytosol)
   Genes: metB

16. Cystathionine b-lyase, EC 4.4.1.8
   L-Cystathionine + H2O => L-Homocysteine + Ammonium + Pyruvate  (cytosol)
   Genes: WP_006662807.1

Genes: WP_006661061.1, dgt, CO695_RS02475, WP_006662807.1, WP_006663394.1, WP_006661136.1, CO695_RS08880, WP_006663292.1, WP_006663386.1, msrA, WP_006661091.1, WP_006662327.1, trxA, msrB, luxS, metB